Cardiolipin Biosynthesis CL(18:2(9Z,12Z)/18:2(9Z,12Z)/18:2(9Z,12Z)/20:4(8Z,11Z,14Z,17Z)) (SMP0099720, PW100743)

Organism: Drosophila melanogaster
Category: Metabolic

Summary:
Cardiolipin (CL) is an important component of the inner mitochondrial membrane where it constitutes about 20% of the total lipid composition. It is essential for the optimal function of numerous enzymes that are involved in mitochondrial energy metabolism (Wikipedia). Cardiolipin biosynthesis occurs mainly in the mitochondria, but there also exists an alternative synthesis route for CDP-diacylglycerol that takes place in the endoplasmic reticulum. This second route may supplement this pathway. All membrane-localized enzymes are coloured dark green in the image. First, dihydroxyacetone phosphate (or glycerone phosphate) from glycolysis is used by the cytosolic enzyme glycerol-3-phosphate dehydrogenase [NAD(+)] to synthesize sn-glycerol 3-phosphate. Second, the mitochondrial outer membrane enzyme glycerol-3-phosphate acyltransferase esterifies an acyl-group to the sn-1 position of sn-glycerol 3-phosphate to form 1-acyl-sn-glycerol 3-phosphate (lysophosphatidic acid or LPA). Third, the enzyme 1-acyl-sn-glycerol-3-phosphate acyltransferase converts LPA into phosphatidic acid (PA or 1,2-diacyl-sn-glycerol 3-phosphate) by esterifying an acyl-group to the sn-2 position of the glycerol backbone. PA is then transferred to the inner mitochondrial membrane to continue cardiolipin synthesis. Fourth, magnesium-dependent phosphatidate cytidylyltransferase catalyzes the conversion of PA into CDP-diacylglycerol. Fifth, CDP-diacylglycerol--glycerol-3-phosphate 3-phosphatidyltransferase synthesizes phosphatidylglycerophosphate (PGP). Sixth, phosphatidylglycerophosphatase and protein-tyrosine phosphatase dephosphorylates PGP to form phosphatidylglycerol (PG). Last, cardiolipin synthase catalyzes the synthesis of cardiolipin by transferring a phosphatidyl group from a second CDP-diacylglycerol to PG. It requires a divalent metal cation cofactor.

Reactions:
1. NADH + Dihydroxyacetone phosphate + Hydrogen Ion => NAD + Glycerol 3-phosphate; enzyme: Glycerol-3-phosphate dehydrogenase [NAD(+)], cytoplasmic (Gpdh)
2. Linoleoyl-CoA + Glycerol 3-phosphate => Coenzyme A + LPA(18:2(9Z,12Z)/0:0); enzyme: BcDNA.GH07066 (mino)
3. Linoleoyl-CoA + LPA(18:2(9Z,12Z)/0:0) => Coenzyme A + PA(18:2(9Z,12Z)/18:2(9Z,12Z)); enzyme: 1-acyl-sn-glycerol-3-phosphate acyltransferase (Agpat1)
4. Transport: PA(18:2(9Z,12Z)/18:2(9Z,12Z)) [Mitochondrial Outer Membrane] => PA(18:2(9Z,12Z)/18:2(9Z,12Z)) [Mitochondrial Inner Membrane]
5. Cytidine triphosphate + PA(18:2(9Z,12Z)/18:2(9Z,12Z)) => CDP-DG(18:2(9Z,12Z)/18:2(9Z,12Z)) + Pyrophosphate; enzyme: Phosphatidate cytidylyltransferase (CdsA-RA); EC 2.7.7.41
6. CDP-DG(18:2(9Z,12Z)/18:2(9Z,12Z)) + Glycerol 3-phosphate => Cytidine monophosphate + PGP(18:2(9Z,12Z)/18:2(9Z,12Z)); enzyme: CDP-diacylglycerol--glycerol-3-phosphate 3-phosphatidyltransferase (PL D); EC 2.7.8.5
7. Water + PGP(18:2(9Z,12Z)/18:2(9Z,12Z)) => Phosphate + PG(18:2(9Z,12Z)/18:2(9Z,12Z)); enzyme: Phosphatidylglycerophosphatase and protein-tyrosine phosphatase 1 (PTPMT1)
8. CDP-DG(18:2(9Z,12Z)/20:4(8Z,11Z,14Z,17Z)) + PG(18:2(9Z,12Z)/18:2(9Z,12Z)) => Cytidine monophosphate + CL(18:2(9Z,12Z)/18:2(9Z,12Z)/18:2(9Z,12Z)/20:4(8Z,11Z,14Z,17Z)); enzyme: Probable cardiolipin synthase (CMP-forming) (CLS)

Linked pathways:
Glycolysis via Dihydroxyacetone phosphate

Proteins:
Phosphatidate cytidylyltransferase (CdsA-RA, B6IDT4); BcDNA.GH07066 (mino, Q9Y137); 1-acyl-sn-glycerol-3-phosphate acyltransferase (Agpat1, Q9VYJ4); Glycerol-3-phosphate dehydrogenase [NAD(+)], cytoplasmic (Gpdh, Q9VML0); CDP-diacylglycerol--glycerol-3-phosphate 3-phosphatidyltransferase (PL D, Q9VE36); Phosphatidylglycerophosphatase and protein-tyrosine phosphatase 1 (PTPMT1, Q9VCI6); Probable cardiolipin synthase (CMP-forming) (CLS, Q9VBN4)

Metabolites:
CDP-DG(18:2(9Z,12Z)/18:2(9Z,12Z)); CDP-DG(18:2(9Z,12Z)/20:4(8Z,11Z,14Z,17Z)); CL(18:2(9Z,12Z)/18:2(9Z,12Z)/18:2(9Z,12Z)/20:4(8Z,11Z,14Z,17Z)); Coenzyme A; Cytidine monophosphate; Cytidine triphosphate; Dihydroxyacetone phosphate; Glycerol 3-phosphate; Hydrogen Ion; LPA(18:2(9Z,12Z)/0:0); Linoleoyl-CoA; NAD; NADH; PA(18:2(9Z,12Z)/18:2(9Z,12Z)); PG(18:2(9Z,12Z)/18:2(9Z,12Z)); PGP(18:2(9Z,12Z)/18:2(9Z,12Z)); Phosphate; Pyrophosphate; Water